CP069317 (sDiegoMart/coralme): Transport
Organism: an organism or community that the file does not name
42 reactions and 49 genes.
The model file names no subsystems; reactions are grouped by the subsystem or pathway that their identifiers have in BiGG, VMH, KEGG or MetaCyc, so a group may be only a fragment of its pathway.

1. GLUt2rppirr
   H+ [periplasm] + L-Glutamate [periplasm] → L-Glutamate [cytosol] + H+ [cytosol]
   Genes: G_PA14_72340

2. Glycine transport via ABC system (GLYabcpp)
   ATP [cytosol] + H2O [cytosol] + Glycine [periplasm] → ADP [cytosol] + Phosphate [cytosol] + H+ [cytosol] + Glycine [cytosol]
   Genes: G_PA14_14100
   MetaNetX MNXR100367

3. GLYCLTt4pprev
   Sodium [periplasm] + Glycolate [periplasm] ⇌ Sodium [cytosol] + Glycolate [cytosol]
   Genes: G_PA14_22350

4. Octadecanoate transport via proton symport (OCDCAt2pp)
   H+ [periplasm] + Octadecanoate (n-C18:0) [periplasm] → H+ [cytosol] + Octadecanoate (n-C18:0) [cytosol]
   Genes: G_PA14_27920
   MetaNetX MNXR102142

5. Octadecenoate transport via proton symport (OCDCEAt2pp)
   H+ [periplasm] + Octadecenoate (n-C18:1) [periplasm] → H+ [cytosol] + Octadecenoate (n-C18:1) [cytosol]
   Genes: G_PA14_27920
   MetaNetX MNXR102143

6. Dipeptide transport via ABC system (ala-gly) (rxn05542), EC 3.6.3.23, 3.A.1.5.-
   ATP [cytosol] + H2O [cytosol] + L-alanylglycine [extracellular space] → ADP [cytosol] + Phosphate [cytosol] + H+ [cytosol] + L-alanylglycine [cytosol]
   Genes: G_PA14_58440 and G_PA14_58450 and G_PA14_58470 and G_PA14_58490

7. Dipeptide transport via ABC system (gly-glu) (rxn05534)
   ATP [cytosol] + H2O [cytosol] + gly-glu-L [extracellular space] → ADP [cytosol] + Phosphate [cytosol] + H+ [cytosol] + gly-glu-L [cytosol]
   Genes: G_PA14_58440 and G_PA14_58450 and G_PA14_58470 and G_PA14_58490

8. Dipeptide transport via ABC system (gly-pro-L) (rxn05538), EC 3.A.1.5.-
   ATP [cytosol] + H2O [cytosol] + gly-pro-L [extracellular space] → ADP [cytosol] + Phosphate [cytosol] + H+ [cytosol] + gly-pro-L [cytosol]
   Genes: G_PA14_58440 and G_PA14_58450 and G_PA14_58470 and G_PA14_58490

9. PQS release (rxn13924)
   2-heptyl-3-hydroxy-4-quinolone [cytosol] ⇌ 2-heptyl-3-hydroxy-4-quinolone [extracellular space]

10. phosphonate transport via ABC system (rxn13892), EC 2.7.8.37, 3.6.3.28
   ATP [cytosol] + H2O [cytosol] + Phosphonate [extracellular space] → ADP [cytosol] + Phosphate [cytosol] + H+ [cytosol] + Phosphonate [cytosol]
   Genes: G_PA14_21160 and G_PA14_21175 and G_PA14_21150 and G_PA14_21140

11. MOPS transport via ABC system (rxn05620), EC 3.6.3.-
   ATP [cytosol] + H2O [cytosol] + MOPS [extracellular space] → ADP [cytosol] + Phosphate [cytosol] + H+ [cytosol] + MOPS [cytosol]
   Genes: G_PA14_19570 and G_PA14_19580

12. Alginate production outer membrane protein (rxn13920)
   Acetylated Alginate [cytosol] ⇌ Acetylated Alginate [extracellular space]
   Genes: G_PA14_18510

13. rJB00285
   cis-2-Decenoic acid [cytosol] → cis-2-Decenoic acid [extracellular space]

14. L-methionine R-oxide transport via ABC system (rxn05614)
   ATP [cytosol] + H2O [cytosol] + L-methionine - R-oxide [extracellular space] → ADP [cytosol] + Phosphate [cytosol] + H+ [cytosol] + L-methionine - R-oxide [cytosol]
   Genes: G_PA14_34260 and G_PA14_34270 and G_PA14_34280

15. THMtpp
   H+ [periplasm] + Thiamin [periplasm] ⇌ H+ [cytosol] + Thiamin [cytosol]
   Genes: G_PA14_05790 or G_PA14_06230

16. THMPPtex
   Thiamine diphosphate [extracellular space] ⇌ Thiamine diphosphate [cytosol]

17. NADH16pp_q9, EC 1.6.5.3
   4 H+ [cytosol] + NADH [cytosol] + Ubiquinone-9 [cytosol] → NAD+ [cytosol] + 3 H+ [periplasm] + Ubiquinol-9 [cytosol]
   Genes: G_PA14_30020 and G_PA14_30010 and G_PA14_29990 and G_PA14_29980 and G_PA14_29970 and G_PA14_29940 and G_PA14_29930 and G_PA14_29920 and G_PA14_29900 and G_PA14_29890 and G_PA14_29880 and G_PA14_29860 and G_PA14_29850
   MetaNetX MNXR101864

18. BTDD_SStex
   (2S,3S)-Butane-2,3-diol [extracellular space] ⇌ (2S,3S)-Butane-2,3-diol [periplasm]

19. BTDDtpp_SS
   (2S,3S)-Butane-2,3-diol [periplasm] ⇌ (2S,3S)-Butane-2,3-diol [cytosol]

20. BTDD_mesotex
   Meso-2,3-Butanediol [extracellular space] ⇌ Meso-2,3-Butanediol [periplasm]

21. BTDDtpp_meso
   Meso-2,3-Butanediol [periplasm] ⇌ Meso-2,3-Butanediol [cytosol]

22. Citrate-Mg2+:H+ symporter (rxn05214tppirr)
   H+ [periplasm] + Citrate [periplasm] + Magnesium [periplasm] → H+ [cytosol] + Citrate [cytosol] + Magnesium [cytosol]
   Genes: G_PA14_72170

23. DODECtex
   n-Dodecane [extracellular space] ⇌ n-Dodecane [periplasm]

24. DODECtpp
   n-Dodecane [periplasm] ⇌ n-Dodecane [cytosol]

25. TETDECtex
   n-Tetradecane [extracellular space] ⇌ n-Tetradecane [periplasm]

26. TETDECtpp
   n-Tetradecane [periplasm] ⇌ n-Tetradecane [cytosol]

27. HEXDECtex
   n-Hexadecane [extracellular space] ⇌ n-Hexadecane [periplasm]

28. HEXDECtpp
   n-Hexadecane [periplasm] ⇌ n-Hexadecane [cytosol]

29. ACGLUtex
   N-Acetyl-L-glutamate [extracellular space] ⇌ N-Acetyl-L-glutamate [periplasm]

30. ACGLUtpp
   N-Acetyl-L-glutamate [periplasm] ⇌ N-Acetyl-L-glutamate [cytosol]

31. PYOH2tex
   reduced pyocyanin [cytosol] → reduced pyocyanin [extracellular space]

32. PYOtex
   pyocyanin [extracellular space] → pyocyanin [cytosol]

33. PCAtex
   phenazine-1-carboxylic acid [extracellular space] → phenazine-1-carboxylic acid [cytosol]

34. PCAH2tex
   reduced phenazine-1-carboxylic acid [cytosol] → reduced phenazine-1-carboxylic acid [extracellular space]

35. TYMtpp
   Tyramine [periplasm] ⇌ Tyramine [cytosol]

36. CIO3pp_q8, EC 1.10.3.-
   0.5 O2 [cytosol] + 3 H+ [cytosol] + Ubiquinol-8 [cytosol] → H2O [cytosol] + 3 H+ [periplasm] + Ubiquinone-8 [cytosol]
   Genes: G_PA14_13030 and G_PA14_13040 Closed in the default model.

37. CIO3pp_q9, EC 1.10.3.-
   0.5 O2 [cytosol] + 3 H+ [cytosol] + Ubiquinol-9 [cytosol] → H2O [cytosol] + 3 H+ [periplasm] + Ubiquinone-9 [cytosol]
   Genes: G_PA14_13030 and G_PA14_13040 Closed in the default model.

38. Transport of 23dhbzs (to cytosol) (23DHBSpp)
   2,3-dihydroxybenzoylserine [periplasm] → 2,3-dihydroxybenzoylserine [cytosol]

39. rJB00271, EC 1.10.2.2
   2 H+ [cytosol] + 2 Ferricytochrome c [cytosol] + Ubiquinol-9 [cytosol] ⇌ 2 H+ [periplasm] + 2 Ferrocytochrome c [cytosol] + Ubiquinone-9 [cytosol]
   Genes: G_PA14_57570 and G_PA14_57560 and G_PA14_57540

40. CYTCBB4pp_1, EC 1.9.3.1
   0.5 O2 [cytosol] + 4 H+ [cytosol] + 2 Ferrocytochrome c [cytosol] → H2O [cytosol] + 4 H+ [periplasm] + 2 Ferricytochrome c [cytosol]
   Genes: G_PA14_44360 and G_PA14_44390 and G_PA14_44350 and G_PA14_44370 and G_PA14_72460 Closed in the default model.

41. CYTCBB4pp_2, EC 1.9.3.1
   0.5 O2 [cytosol] + 4 H+ [cytosol] + 2 Ferrocytochrome c [cytosol] → H2O [cytosol] + 4 H+ [periplasm] + 2 Ferricytochrome c [cytosol]
   Genes: G_PA14_44360 and G_PA14_44390 and G_PA14_44350 and G_PA14_44340 and G_PA14_72460 Closed in the default model.

42. CYTCAA6pp, EC 1.9.3.1
   0.5 O2 [cytosol] + 6 H+ [cytosol] + 2 Ferrocytochrome c [cytosol] → H2O [cytosol] + 6 H+ [periplasm] + 2 Ferricytochrome c [cytosol]
   Genes: G_PA14_01290 and G_PA14_01300 and G_PA14_01310 and G_PA14_01320 and G_PA14_72460 Closed in the default model.